One subsystem of Model Exported from COBRA Toolbox (emilpaulitz/PCM), a genome-scale metabolic model of an organism or community that the file does not name: 4 reactions and 4 genes.

reaction | equation | compartment | EC | gene rule | PMID
uroporphyrinogen III decarboxylase d0 | 4 H+, proton + Uroporphyrinogen_III => 4 CO2, carbon dioxide + Coproporphyrinogen_III | chloroplast | 4.1.1.37 | lcl_JAAGAX010000013.1_prot_KAF2296415.1_110 | -
coproporphyrinogen III oxidase d0 | O2, oxygen + 2 H+, proton + Coproporphyrinogen_III => 2 H2O, water + 2 CO2, carbon dioxide + Protoporphyrinogen_IX | chloroplast | 1.3.3.3 | - | -
protoporphyrinogen-IX:oxygen oxidoreductase | 3 O2, oxygen + Protoporphyrinogen_IX => 3 Hydrogen peroxide + Protoporphyrin | chloroplast | 1.3.3.4 | GH714_022103 | -
magnesium-protoporphyrin IX monomethyl ester (oxidative) cyclase | NADPH + O2, oxygen + H+, proton + 13(1)-Hydroxy-magnesium-protoporphyrin IX 13-monomethyl ester => 2 H2O, water + NADP+ + 13(1)-Oxo-magnesium-protoporphyrin IX 13-monomethyl ester | chloroplast | 1.14.13.81 | GH714_003762 or lcl_JAAGAX010000008.1_prot_KAF2305329.1_1461 | -

Subsystem: MetaCyc:3,8-divinyl-chlorophyllide a biosynthesis I (aerobic, light-dependent)